One subsystem of Azotobacter vinelandii CA (jmcamza/biotech-strains-gems), a genome-scale metabolic model of Azotobacter vinelandii CA: 3 reactions and 4 genes.
The model file names no subsystems; reactions are grouped by the subsystem or pathway that their identifiers have in BiGG, VMH, KEGG or MetaCyc, so a group may be only a fragment of its pathway.

- Crotonoyl-CoA + H+ + NADH → Butanoyl-CoA + NAD+ in the cytosol. Acyl-CoA dehydrogenase (butanoyl-CoA) (EC 1.3.99.2), encoded by ACZ5DL_RS13530 [WP_012700755_1] or ACZ5DL_RS09075 [WP_012701659_1].
- H+ + Trans-Hex-2-enoyl-CoA + NADH → Hexanoyl-CoA (n-C6:0CoA) + NAD+ in the cytosol. Acyl-CoA dehydrogenase (hexanoyl-CoA) (EC 1.3.1.44), encoded by ACZ5DL_RS13530 [WP_012700755_1].
- ATP + CoA + Tetradecanoate (n-C14:0) → AMP + Diphosphate + Tetradecanoyl-CoA (n-C14:0CoA) in the cytosol. Fatty acid  CoA ligase  tetradecanoate, encoded by ACZ5DL_RS15490 [WP_012700360_1] or ACZ5DL_RS13230 [WP_012700815_1].

Genes: ACZ5DL_RS13530, ACZ5DL_RS09075, ACZ5DL_RS15490, ACZ5DL_RS13230

Subsystem: Fatty Acid Degradation